Mergem of model_cgriseus translated to metanetx (mergem v1.1.0) (natJimenez/eukaryo_methods): Reactions with no subsystem (part 6 of 10)
Organism: an organism or community that the file does not name
1191 reactions and 1516 genes.

623. Methanol + Hydrogen peroxide <=> Formaldehyde + 2 H2O (R00602__extr), EC 1.11.1.7
   Hydrogen peroxide + Methanol ⇌ Formaldehyde + 2 H2O  (extracellular)
   Genes: EGV96616_1 or EGV96617_1 or EGV96614_1 or EGW04910_1 or EGW04907_1
   KEGG R00602

624. dZDP + ATP <=> dZTP + ADP (R12853__mito), EC 2.7.4.6
   ATP + dZDP ⇌ ADP + dZTP  (mitochondria)
   Genes: EGW11261_1 or EGV92142_1 or EGW04365_1 or EGW04425_1 or EGW05467_1 or EGW02660_1 or EGW08268_1 or EGV99751_1 or EGW08267_1 or EGV93745_1 or EGW01255_1 or EGW13933_1
   KEGG R12853

625. NG,NG-Dimethyl-L-arginine + H2O <=> Dimethylamine + L-Citrulline (R02513__mito), EC 3.5.3.18
   H2O + NG,NG-Dimethyl-L-arginine ⇌ Dimethylamine + L-Citrulline  (mitochondria)
   Genes: EGW11094_1 or EGV95280_1
   KEGG R02513

626. [Pyruvate dehydrogenase (acetyl-transferring)] phosphate + H2O <=> [Pyruvate dehydrogenase (acetyl-transferring)] + Orthophosphate (R03450__nucl), EC 3.1.3.43
   H2O + [Pyruvate dehydrogenase (acetyl-transferring)] phosphate ⇌ [Pyruvate dehydrogenase (acetyl-transferring)] + Orthophosphate  (nuclear)
   Genes: EGW11764_1 or EGW11243_1 or EGW15082_1
   KEGG R03450

627. (3R)-3-Hydroxyacyl-CoA <=> cis-2,3-Dehydroacyl-CoA + H2O (R03224__mito), EC 4.2.1.17
   (3R)-3-Hydroxyacyl-CoA ⇌ H2O + cis-2,3-Dehydroacyl-CoA  (mitochondria)
   Genes: EGV95900_1 or EGV95842_1 or EGW10076_1 or EGW11463_1
   KEGG R03224

628. 6-Lactoyl-5,6,7,8-tetrahydropterin <=> 6-(1'-Hydroxy-2'-oxopropyl)-tetrahydropterin (R11762__nucl), EC 1.1.1.153
   6-Lactoyl-5,6,7,8-tetrahydropterin ⇌ 6-(1'-Hydroxy-2'-oxopropyl)-tetrahydropterin  (nuclear)
   Genes: EGV95750_1 or EGW02924_1
   KEGG R11762

629. 6-(1'-Hydroxy-2'-oxopropyl)-tetrahydropterin + NADP+ <=> 6-Pyruvoyltetrahydropterin + NADPH + H+ (R11763__nucl), EC 1.1.1.153
   NADP+ + 6-(1'-Hydroxy-2'-oxopropyl)-tetrahydropterin ⇌ H+ + 6-Pyruvoyltetrahydropterin + NADPH  (nuclear)
   Genes: EGW02924_1 or EGV95750_1
   KEGG R11763

630. 5-Hydroxyisourate + H+ + H2O <=> (S)-Allantoin + CO2 (R06064__cytop)
   5-Hydroxyisourate + H2O + H+ ⇌ CO2 + (S)-Allantoin  (cytoplasmic)
   KEGG R06064

631. ATP + Protein tyrosine <=> ADP + Protein tyrosine phosphate (R02584__nucl), EC 2.7.12.1, 2.7.12.2
   ATP + Protein tyrosine ⇌ ADP + Protein tyrosine phosphate  (nuclear)
   Genes: EGW09268_1 or EGW02100_1 or EGV96003_1 or EGW12242_1 or EGV98503_1 or EGW01283_1 or EGV91687_1 or EGV98634_1 or EGV99449_1 or EGV98224_1 or EGW04324_1 or EGW03142_1 or EGW03400_1 or EGW05779_1 or EGV92798_1 or EGV98080_1 or EGV92824_1 or EGV98079_1 or EGW14823_1
   KEGG R02584

632. L-Glutaminyl-peptide <=> 5-Oxoprolyl-peptide + Ammonia (R04058__cytop), EC 2.3.2.5
   L-Glutaminyl-peptide ⇌ Ammonia + 5-Oxoprolyl-peptide  (cytoplasmic)
   Genes: EGW05351_1
   KEGG R04058

633. tRNA precursor + 2 CTP + ATP <=> tRNA with a 3' CCA end + 3 Diphosphate (R09382__mito), EC 2.7.7.72
   ATP + 2 CTP + tRNA precursor ⇌ tRNA with a 3' CCA end + 3 Diphosphate  (mitochondria)
   Genes: EGV92027_1
   KEGG R09382

634. tRNA with a 3' CC end + ATP <=> tRNA with a 3' CCA end + Diphosphate (R09386__mito), EC 2.7.7.72
   ATP + tRNA with a 3' CC end ⇌ tRNA with a 3' CCA end + Diphosphate  (mitochondria)
   Genes: EGV92027_1
   KEGG R09386

635. Papaveroxine <=> Narcotine hemiacetal (R10018__cytop)
   Papaveroxine ⇌ Narcotine hemiacetal  (cytoplasmic)
   KEGG R10018

636. GDP-4-keto-6-L-deoxygalactose + NADPH + H+ <=> GDP-L-fucose + NADP+ (R07060__nucl), EC 1.1.1.271
   H+ + NADPH + GDP-4-keto-6-L-deoxygalactose ⇌ NADP+ + GDP-L-fucose  (nuclear)
   Genes: EGW13771_1
   KEGG R07060

637. ATP + Phytanate + CoA <=> AMP + Diphosphate + Phytanoyl-CoA (R03631__cytop)
   CoA + ATP + Phytanate ⇌ Diphosphate + AMP + Phytanoyl-CoA  (cytoplasmic)
   KEGG R03631

638. Nucleoside triphosphate + H2O <=> Nucleotide + Diphosphate (R01532__cytop)
   Nucleoside triphosphate + H2O ⇌ Diphosphate + Nucleotide  (cytoplasmic)
   KEGG R01532

639. NDP + H2O <=> Nucleotide + Orthophosphate (R00329__cytop), EC 3.6.1.6
   H2O + NDP ⇌ Nucleotide + Orthophosphate  (cytoplasmic)
   Genes: EGW06874_1 or EGV97877_1 or EGW01649_1
   KEGG R00329

640. Nucleotide + Deoxynucleoside <=> Nucleoside + Deoxynucleoside 5'-phosphate (R07341__cytop), EC 2.7.1.77
   Nucleotide + Deoxynucleoside ⇌ Nucleoside + Deoxynucleoside 5'-phosphate  (cytoplasmic)
   Genes: EGW10956_1
   KEGG R07341

641. Deoxynucleoside 5'-phosphate + H2O <=> Deoxynucleoside + Orthophosphate (R10776__cytop), EC 3.1.3.89
   Deoxynucleoside 5'-phosphate + H2O ⇌ Deoxynucleoside + Orthophosphate  (cytoplasmic)
   Genes: EGW12324_1 or EGW02737_1
   KEGG R10776

642. Nucleoside 5'-phosphate + Deoxynucleoside <=> Nucleoside + Deoxynucleoside 5'-phosphate (R02934__cytop), EC 2.7.1.77
   Nucleoside 5'-phosphate + Deoxynucleoside ⇌ Nucleoside + Deoxynucleoside 5'-phosphate  (cytoplasmic)
   Genes: EGW10956_1
   KEGG R02934

643. Nucleoside + Deoxynucleoside 5'-phosphate <=> Deoxynucleoside + Nucleoside 3'-phosphate (R05304__cytop), EC 2.7.1.77
   Nucleoside + Deoxynucleoside 5'-phosphate ⇌ Nucleoside 3'-phosphate + Deoxynucleoside  (cytoplasmic)
   Genes: EGW10956_1
   KEGG R05304

644. Amide + H2O <=> Carboxylate + Ammonia (R06134__nucl), EC 3.5.1.2, 3.5.1.1
   H2O + Amide ⇌ Ammonia + Carboxylate  (nuclear)
   Genes: EGW12494_1 or EGV94894_1 or EGV94893_1 or EGW08589_1 or EGV92767_1 or EGV99992_1
   KEGG R06134

645. Acyl phosphate + H2O <=> Carboxylate + Orthophosphate (R00539__nucl), EC 3.6.1.7
   H2O + Acyl phosphate ⇌ Carboxylate + Orthophosphate  (nuclear)
   Genes: EGW02791_1
   KEGG R00539

646. N-Acetyl-D-glucosamino-1,5-lactone + H2O <=> N-Acetyl-D-glucosaminate (R12974__cytop), EC 1.1.3.29
   H2O + N-Acetyl-D-glucosamino-1,5-lactone ⇌ N-Acetyl-D-glucosaminate  (cytoplasmic)
   KEGG R12974

647. Succinyl-CoA + 3-Oxo acid <=> Succinate + 3-Oxoacyl-CoA (R01780__mito), EC 2.8.3.5
   Succinyl-CoA + 3-Oxo acid ⇌ 3-Oxoacyl-CoA + Succinate  (mitochondria)
   Genes: EGV92582_1 or EGV92843_1 or EGV92575_1
   KEGG R01780

648. CMP-N-acetylneuraminate + beta-D-Galactosyl-1,3-N-acetyl-alpha-D-galactosaminyl-R <=> CMP + alpha-N-Acetylneuraminyl-2,3-beta-D-galactosyl-1,3-N-acetyl-alpha-D-galactosaminyl-R (R04590__cytop), EC 2.4.3.4
   CMP-N-acetylneuraminate + beta-D-Galactosyl-1,3-N-acetyl-alpha-D-galactosaminyl-R ⇌ alpha-N-Acetylneuraminyl-2,3-beta-D-galactosyl-1,3-N-acetyl-alpha-D-galactosaminyl-R + CMP  (cytoplasmic)
   Genes: EGW09515_1 or EGW04115_1 or EGW10841_1 or EGW14579_1
   KEGG R04590

649. 2'-Deoxyinosine 5'-phosphate + H2O <=> Deoxyinosine + Orthophosphate (R12958__cytop), EC 3.1.3.89, 3.1.3.5
   H2O + 2'-Deoxyinosine 5'-phosphate ⇌ Orthophosphate + Deoxyinosine  (cytoplasmic)
   Genes: EGV91639_1 or I79_000898 or EGW02737_1 or EGV92579_1 or EGW08024_1 or EGW10956_1 or EGW12324_1 or EGW02737_1
   KEGG R12958

650. (S)-Benzoin + NADP+ <=> Benzil + NADPH + H+ (R09932__cytop), EC 1.1.1.320
   NADP+ + (S)-Benzoin ⇌ Benzil + NADPH + H+  (cytoplasmic)
   Genes: EGV95750_1
   KEGG R09932

651. N6-Succino-2-amino-2'-deoxyadenylate <=> dZMP + Fumarate (R12851__cytop), EC 4.3.2.2
   N6-Succino-2-amino-2'-deoxyadenylate ⇌ dZMP + Fumarate  (cytoplasmic)
   Genes: EGW02869_1
   KEGG R12851

652. dZMP + ATP <=> dZDP + ADP (R12852__cytop), EC 2.7.4.8
   dZMP + ATP ⇌ ADP + dZDP  (cytoplasmic)
   Genes: EGV98933_1
   KEGG R12852

653. dZDP + ATP <=> dZTP + ADP (R12853__cytop), EC 2.7.4.6
   dZDP + ATP ⇌ ADP + dZTP  (cytoplasmic)
   Genes: EGW08268_1 or EGV99751_1 or EGW05467_1 or EGW08267_1 or EGV92142_1 or EGV93745_1 or EGW11261_1 or EGW13933_1 or EGW01255_1 or EGW04365_1 or EGW04425_1 or EGW02660_1
   KEGG R12853

654. alpha-Amino acid <=> 2,3-Ene acid + Ammonia (R06132__cytop), EC 4.3.1.10, 4.3.1.7, 4.3.1.24, 4.3.1.3, 4.3.1.9, 4.3.1.6, 4.3.1.23, 4.3.1.25
   alpha-Amino acid ⇌ Ammonia + 2,3-Ene acid  (cytoplasmic)
   Genes: EGW08382_1
   KEGG R06132

655. Nucleoside triphosphate + 2 H2O <=> Nucleoside 5'-phosphate + 2 Orthophosphate (R10443__cytop)
   Nucleoside triphosphate + 2 H2O ⇌ Nucleoside 5'-phosphate + 2 Orthophosphate  (cytoplasmic)
   KEGG R10443

656. NDP + H2O <=> Nucleoside 5'-phosphate + Orthophosphate (R10442__cytop)
   H2O + NDP ⇌ Nucleoside 5'-phosphate + Orthophosphate  (cytoplasmic)
   KEGG R10442

657. 3',5'-Cyclic nucleotide + H2O <=> Nucleoside 5'-phosphate (R03259__cytop), EC 3.1.4.17
   H2O + 3',5'-Cyclic nucleotide ⇌ Nucleoside 5'-phosphate  (cytoplasmic)
   Genes: EGV97449_1 or EGV99060_1 or EGW09522_1 or EGV96195_1 or EGW04804_1 or EGW00574_1 or EGV96103_1 or EGW05185_1 or EGV92051_1 or EGW09969_1 or EGV97285_1 or EGV99310_1
   KEGG R03259

658. alpha-NADH + H+ + Oxygen <=> NAD+ + Hydrogen peroxide (R10635__nucl), EC 1.6.3.5
   H+ + alpha-NADH + Oxygen ⇌ NAD+ + Hydrogen peroxide  (nuclear)
   Genes: EGW14725_1
   KEGG R10635

659. Indan-1-ol + NAD+ <=> Indanone + NADH + H+ (R03582__cytop), EC 1.1.1.112
   Indan-1-ol + NAD+ ⇌ Indanone + NADH + H+  (cytoplasmic)
   Genes: EGV99045_1 or I79_000024 or I79_000025
   KEGG R03582

660. Indan-1-ol + NADP+ <=> Indanone + NADPH + H+ (R03583__cytop), EC 1.1.1.112
   NADP+ + Indan-1-ol ⇌ Indanone + NADPH + H+  (cytoplasmic)
   Genes: I79_000024 or I79_000025 or EGV99045_1
   KEGG R03583

661. 1-Phosphatidyl-1D-myo-inositol 4-phosphate + H2O <=> 1D-myo-Inositol 1,4-bisphosphate + 1,2-Diacyl-sn-glycerol (R10952__vacu), EC 3.1.4.11
   1-Phosphatidyl-1D-myo-inositol 4-phosphate + H2O ⇌ 1,2-Diacyl-sn-glycerol + 1D-myo-Inositol 1,4-bisphosphate  (vacuole)
   Genes: I79_000437 or I79_000439 or EGV93563_1 or EGV93097_1 or EGW00778_1 or EGW02852_1 or EGW02228_1 or EGW08203_1 or EGW11887_1 or EGW14851_1 or EGW12315_1 or EGV92321_1 or EGV98682_1 or I79_000293 or EGV94483_1 or EGW02227_1 or EGW15324_1 or EGW03590_1
   KEGG R10952

662. 1-Methyl-4-phenyl-1,2,3,6-tetrahydropyridine + NADPH + H+ + Oxygen <=> 1-Methyl-4-phenyl-1,2,3,6-tetrahydropyridine N-oxide + NADP+ + H2O (R04523__extr), EC 1.14.13.8
   Oxygen + 1-Methyl-4-phenyl-1,2,3,6-tetrahydropyridine + H+ + NADPH ⇌ 1-Methyl-4-phenyl-1,2,3,6-tetrahydropyridine N-oxide + NADP+ + H2O  (extracellular)
   Genes: EGW09227_1 or EGW10324_1 or EGW03294_1 or EGW10326_1 or EGW03295_1
   KEGG R04523

663. Leukotriene B4 + NAD+ <=> 12-Keto-leukotriene B4 + H+ + NADH (R03863__pero), EC 1.3.1.48
   Leukotriene B4 + NAD+ ⇌ NADH + 12-Keto-leukotriene B4 + H+  (peroxisome)
   Genes: EGW01642_1 or EGW15272_1 or EGW11190_1
   KEGG R03863

664. Leukotriene B4 + NADP+ <=> 12-Keto-leukotriene B4 + H+ + NADPH (R03864__pero), EC 1.3.1.48
   Leukotriene B4 + NADP+ ⇌ 12-Keto-leukotriene B4 + NADPH + H+  (peroxisome)
   Genes: EGW01642_1 or EGW15272_1 or EGW11190_1
   KEGG R03864

665. RCH2NHR' + H2O + Oxygen <=> Aldehyde + R'NH2 + Hydrogen peroxide (R11354__pero), EC 1.4.3.4
   Oxygen + H2O + RCH2NHR' ⇌ Aldehyde + R'NH2 + Hydrogen peroxide  (peroxisome)
   Genes: EGV97092_1 or EGV97091_1
   KEGG R11354

666. Aldehyde + NAD+ + H2O <=> Carboxylate + NADH + H+ (R00538__pero), EC 1.2.1.3
   NAD+ + H2O + Aldehyde ⇌ NADH + Carboxylate + H+  (peroxisome)
   Genes: I79_000309 or EGW01286_1 or EGW07431_1 or EGW02517_1 or EGW14282_1 or EGW04004_1 or I79_000170 or EGW02516_1 or EGW01285_1 or EGV93843_1 or EGW12364_1 or EGW06556_1 or EGW07916_1 or EGW14239_1 or EGV92911_1
   KEGG R00538

667. RCH2NH2 + H2O + Oxygen <=> Aldehyde + Ammonia + Hydrogen peroxide (R01853__pero), EC 1.4.3.21
   RCH2NH2 + Oxygen + H2O ⇌ Aldehyde + Ammonia + Hydrogen peroxide  (peroxisome)
   Genes: EGV91792_1 or EGW08067_1 or EGV91793_1 or EGV97092_1 or EGW08065_1 or EGV97091_1
   KEGG R01853

668. dTDP-glucose <=> dTDP-galactose (R02984__cytop), EC 5.1.3.2
   dTDP-glucose ⇌ dTDP-galactose  (cytoplasmic)
   Genes: EGV91518_1 or EGW04772_1
   KEGG R02984

669. Reduced acceptor + Hydrogen peroxide <=> Acceptor + 2 H2O (R03532__extr), EC 1.11.1.7
   Reduced acceptor + Hydrogen peroxide ⇌ Acceptor + 2 H2O  (extracellular)
   Genes: EGW04907_1 or EGV96616_1 or EGW04910_1 or EGV96614_1 or EGV96617_1
   KEGG R03532

670. Arachidonate + Reduced acceptor + 2 Oxygen <=> Prostaglandin H2 + Acceptor + H2O (R01599__extr), EC 1.14.99.1
   Arachidonate + Reduced acceptor + 2 Oxygen ⇌ Prostaglandin H2 + Acceptor + H2O  (extracellular)
   Genes: EGV97362_1 or EGV99554_1
   KEGG R01599

671. Aurachin B + H2O <=> 3,4-Dihydroxy-2-methy-4-[(2E,6E)-farnesyl]-3,4-dihydroquinoline 1-oxide (R11148__cytop), EC 1.1.1.394
   Aurachin B + H2O ⇌ 3,4-Dihydroxy-2-methy-4-[(2E,6E)-farnesyl]-3,4-dihydroquinoline 1-oxide  (cytoplasmic)
   KEGG R11148

672. ATP + [DNA-directed RNA polymerase] <=> ADP + Phospho-[DNA-directed RNA polymerase] (R04358__nucl), EC 2.7.11.23
   [DNA-directed RNA polymerase] + ATP ⇌ Phospho-[DNA-directed RNA polymerase] + ADP  (nuclear)
   Genes: EGW07678_1 or EGW04343_1 or EGW12945_1 or EGV97358_1 or EGV98863_1 or EGW05291_1 or EGV93381_1 or EGW07642_1 or EGW11400_1
   KEGG R04358

673. Aryl sulfate + H2O <=> Phenol + Sulfate (R01243__extr), EC 3.1.6.1
   Aryl sulfate + H2O ⇌ Sulfate + Phenol  (extracellular)
   Genes: EGW11952_1 or EGW09274_1 or EGV98401_1 or I79_000458 or EGW09940_1
   KEGG R01243

674. UDP-alpha-D-galactose + N-Acetyl-beta-D-glucosaminyl-(1->3)-beta-D-galactosyl-(1->4)-beta-D-glucosyl-(1<->1)-ceramide <=> UDP + beta-D-Galactosyl-(1->4)-N-acetyl-beta-D-glucosaminyl-(1->3)-beta-D-galactosyl-(1->4)-beta-D-glucosyl-(1<->1)-ceramide (R09755__vacu), EC 2.4.1.275
   UDP-alpha-D-galactose + N-Acetyl-beta-D-glucosaminyl-(1->3)-beta-D-galactosyl-(1->4)-beta-D-glucosyl-(1<->1)-ceramide ⇌ UDP + beta-D-Galactosyl-(1->4)-N-acetyl-beta-D-glucosaminyl-(1->3)-beta-D-galactosyl-(1->4)-beta-D-glucosyl-(1<->1)-ceramide  (vacuole)
   Genes: EGW02404_1 or EGW08108_1 or EGW08775_1 or EGW08561_1 or EGW13248_1 or EGW05509_1
   KEGG R09755

675. 3-Hexenal + NADH + H+ <=> 3-Hexenol + NAD+ (R10783__cytop), EC 1.1.1.1
   3-Hexenal + NADH + H+ ⇌ 3-Hexenol + NAD+  (cytoplasmic)
   Genes: EGW03288_1 or EGV91949_1 or EGW15117_1 or EGW12439_1 or EGW14413_1 or EGW03289_1 or EGW15111_1
   KEGG R10783

676. Lutein <=> meso-Zeaxanthin (R12003__cytop), EC 5.3.3.22
   Lutein ⇌ meso-Zeaxanthin  (cytoplasmic)
   Genes: EGV93975_1 or I79_000299 or EGW03823_1
   KEGG R12003

677. 11alpha-Hydroxy-9,15-dioxoprostanoate + NADP+ <=> (13E)-11alpha-Hydroxy-9,15-dioxoprost-13-enoate + NADPH + H+ (R13042__cytop), EC 1.3.1.48
   11alpha-Hydroxy-9,15-dioxoprostanoate + NADP+ ⇌ NADPH + (13E)-11alpha-Hydroxy-9,15-dioxoprost-13-enoate + H+  (cytoplasmic)
   Genes: EGW15272_1 or EGW01642_1 or EGW11190_1
   KEGG R13042

678. 11alpha-Hydroxy-9,15-dioxoprostanoate + NAD+ <=> (13E)-11alpha-Hydroxy-9,15-dioxoprost-13-enoate + NADH + H+ (R13041__cytop), EC 1.3.1.48
   11alpha-Hydroxy-9,15-dioxoprostanoate + NAD+ ⇌ (13E)-11alpha-Hydroxy-9,15-dioxoprost-13-enoate + NADH + H+  (cytoplasmic)
   Genes: EGW01642_1 or EGW11190_1 or EGW15272_1
   KEGG R13041

679. 3-Phospho-D-erythronate <=> Phosphoenol-4-deoxy-3-tetrulosonate + H2O (R04206__mito), EC 4.2.1.11
   3-Phospho-D-erythronate ⇌ H2O + Phosphoenol-4-deoxy-3-tetrulosonate  (mitochondria)
   Genes: EGW01710_1 or EGW07996_1 or EGW13634_1 or EGV99551_1 or EGW05056_1 or EGV98154_1 or EGW13632_1 or EGV96710_1 or EGV98548_1 or EGV93943_1 or EGV93023_1 or EGW01873_1 or EGV96449_1 or EGV99550_1 or EGW15065_1 or EGW13633_1 or EGV92023_1 or I79_001117
   KEGG R04206

680. alpha-Amino acid + H2O + Oxygen <=> 2-Oxo acid + Ammonia + Hydrogen peroxide (R06124__nucl), EC 1.4.3.2
   H2O + Oxygen + alpha-Amino acid ⇌ 2-Oxo acid + Ammonia + Hydrogen peroxide  (nuclear)
   Genes: EGW15000_1 or EGW13432_1 or EGW13431_1 or EGW08146_1
   KEGG R06124

681. L-Amino acid + H2O + Oxygen <=> 2-Oxo acid + Ammonia + Hydrogen peroxide (R01259__nucl), EC 1.4.3.2
   L-Amino acid + H2O + Oxygen ⇌ 2-Oxo acid + Ammonia + Hydrogen peroxide  (nuclear)
   Genes: EGW13431_1 or EGW15000_1 or EGW08146_1 or EGW13432_1
   KEGG R01259

682. L-Ornithine + 2-Oxo acid <=> L-Glutamate 5-semialdehyde + L-Amino acid (R01343__nucl), EC 2.6.1.13
   2-Oxo acid + L-Ornithine ⇌ L-Amino acid + L-Glutamate 5-semialdehyde  (nuclear)
   Genes: EGW10447_1 or EGW00873_1
   KEGG R01343

683. 5'-Ribonucleotide + H2O <=> Ribonucleoside + Orthophosphate (R07297__extr), EC 3.1.3.5
   5'-Ribonucleotide + H2O ⇌ Ribonucleoside + Orthophosphate  (extracellular)
   Genes: EGW08024_1 or EGW02737_1 or EGV91639_1 or EGV92579_1 or I79_000898 or EGW10956_1
   KEGG R07297

684. Albendazole + Oxygen + NADPH + H+ <=> Albendazole S-oxide + NADP+ + H2O (R03712__cytop), EC 1.14.13.32
   Oxygen + NADPH + Albendazole + H+ ⇌ Albendazole S-oxide + NADP+ + H2O  (cytoplasmic)
   Genes: EGW03295_1 or EGW03294_1 or EGW10326_1 or EGW09227_1
   KEGG R03712

685. Acetyl-CoA + Heparan sulfate alpha-D-glucosaminide <=> CoA + Heparan sulfate N-acetyl-alpha-D-glucosaminide (R04466__cytop)
   Heparan sulfate alpha-D-glucosaminide + Acetyl-CoA ⇌ Heparan sulfate N-acetyl-alpha-D-glucosaminide + CoA  (cytoplasmic)
   KEGG R04466

686. 3-Guanidinopropanoate + H2O <=> beta-Alanine + Urea (R00913__cytop)
   3-Guanidinopropanoate + H2O ⇌ beta-Alanine + Urea  (cytoplasmic)
   KEGG R00913

687. 3beta-Hydroxysteroid + NADP+ <=> 3-Oxosteroid + NADPH + H+ (R12402__mito), EC 1.1.1.270
   3beta-Hydroxysteroid + NADP+ ⇌ NADPH + H+ + 3-Oxosteroid  (mitochondria)
   Genes: EGW06167_1
   KEGG R12402

688. ATP + Sedoheptulose <=> ADP + Sedoheptulose 1-phosphate (R03819__nucl), EC 2.7.1.3
   Sedoheptulose + ATP ⇌ Sedoheptulose 1-phosphate + ADP  (nuclear)
   Genes: EGV95862_1
   KEGG R03819

689. Bis(5'-adenosyl) pentaphosphate + H2O <=> ATP + ADP (R09880__cytop), EC 3.6.1.61
   Bis(5'-adenosyl) pentaphosphate + H2O ⇌ ADP + ATP  (cytoplasmic)
   Genes: EGW11287_1 or EGW01519_1
   KEGG R09880

690. (S)-3-Methyl-2-oxopentanoic acid + Enzyme N6-(lipoyl)lysine <=> [Dihydrolipoyllysine-residue (2-methylpropanoyl)transferase] S-(2-methylbutanoyl)dihydrolipoyllysine + CO2 (R04225__vacu), EC 1.2.4.4
   (S)-3-Methyl-2-oxopentanoic acid + Enzyme N6-(lipoyl)lysine ⇌ CO2 + [Dihydrolipoyllysine-residue (2-methylpropanoyl)transferase] S-(2-methylbutanoyl)dihydrolipoyllysine  (vacuole)
   Genes: EGV95045_1 or EGV94949_1
   KEGG R04225

691. Episterone + NADPH + H+ <=> Episterol + NADP+ (R12400__cytop)
   NADPH + Episterone + H+ ⇌ NADP+ + Episterol  (cytoplasmic)
   KEGG R12400

692. trans-1,2-Dihydrobenzene-1,2-diol + NADP+ <=> Catechol + NADPH + H+ (R00814__vacu), EC 1.3.1.20
   NADP+ + trans-1,2-Dihydrobenzene-1,2-diol ⇌ Catechol + NADPH + H+  (vacuole)
   Genes: I79_000024 or EGV99045_1 or EGW03981_1 or EGW05364_1 or I79_000025
   KEGG R00814

693. Lathosterol + CO2 + 4 H2O + 3 NADP+ <=> Methostenol + 3 Oxygen + 3 NADPH + 3 H+ (R04328__cytop), EC 1.1.1.170, 1.14.18.9
   Lathosterol + 3 NADP+ + CO2 + 4 H2O ⇌ 3 Oxygen + 3 NADPH + Methostenol + 3 H+  (cytoplasmic)
   Genes: EGV92637_1 or EGW03873_1 or EGW05091_1
   KEGG R04328

694. 4alpha-Methylcholesta-8-en-3beta-ol <=> Methostenol (R04671__cytop), EC 5.3.3.5
   4alpha-Methylcholesta-8-en-3beta-ol ⇌ Methostenol  (cytoplasmic)
   Genes: EGW06114_1
   KEGG R04671

695. 2'-Deoxyinosine 5'-phosphate + H2O <=> Deoxyinosine + Orthophosphate (R12958__extr), EC 3.1.3.5
   2'-Deoxyinosine 5'-phosphate + H2O ⇌ Orthophosphate + Deoxyinosine  (extracellular)
   Genes: EGV92579_1 or EGW10956_1 or EGW02737_1 or EGW08024_1 or EGV91639_1 or I79_000898
   KEGG R12958

696. ATP + Holo-[carboxylase] + HCO3- <=> ADP + Orthophosphate + Carboxybiotin-carboxyl-carrier protein (R04385__mito), EC 6.3.4.14
   ATP + HCO3- + Holo-[carboxylase] ⇌ ADP + Carboxybiotin-carboxyl-carrier protein + Orthophosphate  (mitochondria)
   Genes: EGV93058_1 or EGW09366_1 or EGV97372_1 or EGW10621_1 or EGV94920_1
   KEGG R04385

697. beta-D-Glucuronosyl-(1->4)-N-acetyl-alpha-D-glucosaminylproteoglycan + UDP-N-acetyl-alpha-D-glucosamine <=> UDP + N-Acetyl-alpha-D-glucosaminyl-(1->4)-beta-D-glucuronosyl-(1->4)-N-acetyl-alpha-D-glucosaminylproteoglycan (R07334__cytop), EC 2.4.1.224
   UDP-N-acetyl-alpha-D-glucosamine + beta-D-Glucuronosyl-(1->4)-N-acetyl-alpha-D-glucosaminylproteoglycan ⇌ UDP + N-Acetyl-alpha-D-glucosaminyl-(1->4)-beta-D-glucuronosyl-(1->4)-N-acetyl-alpha-D-glucosaminylproteoglycan  (cytoplasmic)
   Genes: EGW13118_1 or EGW10202_1 or EGW10372_1 or EGW10337_1 or EGW09839_1
   KEGG R07334

698. Sulfuric monoester + Glutathione <=> Sulfate + R-S-Glutathione (R08512__pero), EC 2.5.1.18
   Sulfuric monoester + Glutathione ⇌ R-S-Glutathione + Sulfate  (peroxisome)
   Genes: EGW12783_1 or EGV93987_1 or EGW15146_1 or EGW04468_1 or EGW12155_1 or EGW12154_1 or EGW12153_1 or EGW05930_1 or EGW07519_1 or EGW12369_1 or EGV96904_1 or EGW04469_1 or EGW04470_1 or EGV91649_1 or EGW12782_1 or EGW13751_1 or EGW02408_1 or EGW14572_1 or EGV91940_1 or EGW12784_1 or EGW12156_1 or EGW07644_1 or EGW06601_1 or EGW13749_1 or EGW12370_1 or EGW07643_1 or EGV93988_1
   KEGG R08512

699. Hepatotoxins + Glutathione <=> R-S-Glutathione (R11905__pero), EC 2.5.1.18
   Glutathione + Hepatotoxins ⇌ R-S-Glutathione  (peroxisome)
   Genes: EGW14572_1 or EGW07643_1 or EGV91940_1 or EGW12154_1 or EGW04469_1 or EGV93988_1 or EGW04468_1 or EGW12369_1 or EGW13749_1 or EGW12783_1 or EGW06601_1 or EGW12370_1 or EGW12782_1 or EGW05930_1 or EGW07644_1 or EGW04470_1 or EGW13751_1 or EGW02408_1 or EGW15146_1 or EGV93987_1 or EGW07519_1 or EGV91649_1 or EGV96904_1 or EGW12153_1 or EGW12155_1 or EGW12784_1 or EGW12156_1
   KEGG R11905

700. ATP + Long-chain fatty acid + CoA <=> AMP + Diphosphate + Long-chain acyl-CoA (R00390__cytop), EC 6.2.1.3
   CoA + Long-chain fatty acid + ATP ⇌ Diphosphate + Long-chain acyl-CoA + AMP  (cytoplasmic)
   Genes: EGV92075_1 or EGV97479_1 or EGV98135_1 or EGW06764_1 or EGW13805_1 or EGV94850_1 or EGV97477_1 or EGW03749_1 or EGV93737_1 or EGW00180_1 or EGW04996_1 or EGW08818_1 or EGW09792_1 or EGW04828_1 or EGW04830_1 or EGW13058_1 or EGW09791_1
   KEGG R00390

701. Long-chain acyl-CoA + Sterol <=> CoA + Long-chain 3-hydroxysterol ester (R12496__cytop), EC 2.3.1.26
   Long-chain acyl-CoA + Sterol ⇌ CoA + Long-chain 3-hydroxysterol ester  (cytoplasmic)
   Genes: EGV96019_1 or EGW13369_1
   KEGG R12496

702. Long-chain acyl-CoA + 2 NADPH + 2 H+ <=> Long-chain alcohol + 2 NADP+ + CoA (R10104__cytop), EC 1.2.1.84
   2 NADPH + Long-chain acyl-CoA + 2 H+ ⇌ Long-chain alcohol + 2 NADP+ + CoA  (cytoplasmic)
   Genes: EGW04610_1 or EGV91562_1 or EGW14513_1
   KEGG R10104

703. Palmitoyl-CoA + 2 Ferrocytochrome b5 + Oxygen + 2 H+ <=> Palmitoleoyl-CoA + 2 Ferricytochrome b5 + 2 H2O (R12173__mito), EC 1.14.19.1
   Oxygen + 2 Ferrocytochrome b5 + 2 H+ + Palmitoyl-CoA ⇌ 2 H2O + Palmitoleoyl-CoA + 2 Ferricytochrome b5  (mitochondria)
   Genes: EGW03885_1 or EGW03888_1 or EGW03890_1 or EGW03887_1 or EGW03886_1 or EGW03889_1
   KEGG R12173

704. (8Z,11Z,14Z,17Z)-Icosatetraenoyl-CoA + 2 Ferrocytochrome b5 + Oxygen + 2 H+ <=> (5Z,8Z,11Z,14Z,17Z)-Icosapentaenoyl-CoA + 2 Ferricytochrome b5 + 2 H2O (R11060__mito), EC 1.14.19.44
   Oxygen + 2 Ferrocytochrome b5 + 2 H+ + (8Z,11Z,14Z,17Z)-Icosatetraenoyl-CoA ⇌ (5Z,8Z,11Z,14Z,17Z)-Icosapentaenoyl-CoA + 2 H2O + 2 Ferricytochrome b5  (mitochondria)
   Genes: EGW14403_1
   KEGG R11060

705. (8Z,11Z)-Icosadienoyl-CoA + 2 Ferrocytochrome b5 + Oxygen + 2 H+ <=> (5Z,8Z,11Z)-Icosatrienoyl-CoA + 2 Ferricytochrome b5 + 2 H2O (R12169__mito), EC 1.14.19.44
   (8Z,11Z)-Icosadienoyl-CoA + Oxygen + 2 Ferrocytochrome b5 + 2 H+ ⇌ (5Z,8Z,11Z)-Icosatrienoyl-CoA + 2 H2O + 2 Ferricytochrome b5  (mitochondria)
   Genes: EGW14403_1
   KEGG R12169

706. 8,11,14-Eicosatrienoyl-CoA + 2 Ferrocytochrome b5 + Oxygen + 2 H+ <=> Arachidonyl-CoA + 2 Ferricytochrome b5 + 2 H2O (R11059__mito), EC 1.14.19.44
   Oxygen + 2 Ferrocytochrome b5 + 2 H+ + 8,11,14-Eicosatrienoyl-CoA ⇌ 2 H2O + 2 Ferricytochrome b5 + Arachidonyl-CoA  (mitochondria)
   Genes: EGW14403_1
   KEGG R11059

707. ATP + Arachidonate + CoA <=> AMP + Diphosphate + Arachidonyl-CoA (R01598__mito), EC 6.2.1.15
   ATP + CoA + Arachidonate ⇌ Diphosphate + AMP + Arachidonyl-CoA  (mitochondria)
   Genes: EGV97479_1 or EGW04830_1 or EGW06764_1 or EGW08818_1 or EGV97477_1 or EGW00180_1 or EGW09791_1 or EGW04996_1 or EGV98135_1
   KEGG R01598

708. 5-PP-InsP5 + H2O <=> Phytic acid + Orthophosphate (R05779__cytop), EC 3.6.1.52
   H2O + 5-PP-InsP5 ⇌ Phytic acid + Orthophosphate  (cytoplasmic)
   Genes: EGW01519_1 or EGW06761_1 or EGW11287_1
   KEGG R05779

709. Phytic acid + H2O <=> 1L-myo-Inositol 1,2,3,4,6-pentakisphosphate + Orthophosphate (R07583__cytop), EC 3.1.3.72, 3.1.3.62
   Phytic acid + H2O ⇌ Orthophosphate + 1L-myo-Inositol 1,2,3,4,6-pentakisphosphate  (cytoplasmic)
   Genes: EGW01190_1
   KEGG R07583

710. Phytic acid + H2O <=> myo-Inositol pentakisphosphate + Orthophosphate (R07584__cytop), EC 3.1.3.62
   Phytic acid + H2O ⇌ myo-Inositol pentakisphosphate + Orthophosphate  (cytoplasmic)
   Genes: EGW01190_1
   KEGG R07584

711. ATP + 2 H2O <=> AMP + 2 Orthophosphate (R00085__cytop)
   ATP + 2 H2O ⇌ AMP + 2 Orthophosphate  (cytoplasmic)
   KEGG R00085

712. UDP-N-acetyl-alpha-D-glucosamine + N-Acetyl-beta-D-glucosaminyl-1,2-alpha-D-mannosyl-1,3-(R1)-beta-D-mannosyl-R2 <=> UDP + N-Acetyl-beta-D-glucosaminyl-1,4-(N-acetyl-beta-D-glucosaminyl-1,2)-alpha-D-mannosyl-1,3-beta-D-mannosyl-R (R04662__cytop), EC 2.4.1.145
   N-Acetyl-beta-D-glucosaminyl-1,2-alpha-D-mannosyl-1,3-(R1)-beta-D-mannosyl-R2 + UDP-N-acetyl-alpha-D-glucosamine ⇌ UDP + N-Acetyl-beta-D-glucosaminyl-1,4-(N-acetyl-beta-D-glucosaminyl-1,2)-alpha-D-mannosyl-1,3-beta-D-mannosyl-R  (cytoplasmic)
   Genes: EGW02160_1 or EGW06438_1 or EGW02889_1 or EGV93572_1 or EGW02153_1
   KEGG R04662

713. Phytanoyl-CoA + 2-Oxoglutarate + Oxygen <=> 2-Hydroxyphytanoyl-CoA + Succinate + CO2 (R05722__pero), EC 1.14.11.18
   2-Oxoglutarate + Oxygen + Phytanoyl-CoA ⇌ Succinate + CO2 + 2-Hydroxyphytanoyl-CoA  (peroxisome)
   Genes: EGV95439_1
   KEGG R05722

714. Succinyl-CoA + H2O <=> CoA + Succinate (R00407__pero), EC 3.1.2.3
   H2O + Succinyl-CoA ⇌ Succinate + CoA  (peroxisome)
   Genes: EGV97691_1 or EGV98313_1
   KEGG R00407

715. 1D-myo-Inositol 1,3,4-trisphosphate + H2O <=> D-myo-Inositol 1,3-bisphosphate + Orthophosphate (R10950__cytop), EC 3.1.3.66
   H2O + 1D-myo-Inositol 1,3,4-trisphosphate ⇌ D-myo-Inositol 1,3-bisphosphate + Orthophosphate  (cytoplasmic)
   Genes: EGV92327_1 or EGW06443_1
   KEGG R10950

716. FMN-N5-oxide + NADH <=> FMN + H2O + NAD+ + H+ (R12539__cytop), EC 1.14.14.22, 1.14.99.46
   FMN-N5-oxide + NADH ⇌ FMN + NAD+ + H2O + H+  (cytoplasmic)
   KEGG R12539

717. Very-long-chain (3R)-3-hydroxyacyl-CoA <=> Very-long-chain trans-2,3-dehydroacyl-CoA + H2O (R10827__nucl), EC 4.2.1.134
   Very-long-chain (3R)-3-hydroxyacyl-CoA ⇌ Very-long-chain trans-2,3-dehydroacyl-CoA + H2O  (nuclear)
   Genes: EGV95887_1 or EGW02053_1 or I79_000662 or EGW10974_1
   KEGG R10827

718. UDP-glucuronate + 3-beta-D-Galactosyl-4-beta-D-galactosyl-O-beta-D-xylosylprotein <=> UDP + 3-beta-D-Glucuronosyl-3-beta-D-galactosyl-4-beta-D-galactosyl-O-beta-D-xylosylprotein (R04607__cytop), EC 2.4.1.135
   UDP-glucuronate + 3-beta-D-Galactosyl-4-beta-D-galactosyl-O-beta-D-xylosylprotein ⇌ UDP + 3-beta-D-Glucuronosyl-3-beta-D-galactosyl-4-beta-D-galactosyl-O-beta-D-xylosylprotein  (cytoplasmic)
   Genes: EGV92757_1 or EGW07413_1
   KEGG R04607

719. 3beta-Hydroxy-4beta-methyl-5alpha-cholest-7-ene-4alpha-carboxylate + NADP+ <=> 4alpha-Methyl-5alpha-cholest-7-en-3-one + CO2 + NADPH + H+ (R07149__nucl), EC 1.1.1.170
   3beta-Hydroxy-4beta-methyl-5alpha-cholest-7-ene-4alpha-carboxylate + NADP+ ⇌ 4alpha-Methyl-5alpha-cholest-7-en-3-one + H+ + NADPH + CO2  (nuclear)
   Genes: EGW05091_1 or EGW03873_1
   KEGG R07149

720. 3beta-Hydroxy-4beta-methyl-5alpha-cholest-7-ene-4alpha-carboxylate + NAD+ <=> 4alpha-Methyl-5alpha-cholest-7-en-3-one + CO2 + NADH + H+ (R04483__nucl), EC 1.1.1.170
   3beta-Hydroxy-4beta-methyl-5alpha-cholest-7-ene-4alpha-carboxylate + NAD+ ⇌ 4alpha-Methyl-5alpha-cholest-7-en-3-one + H+ + NADH + CO2  (nuclear)
   Genes: EGW05091_1 or EGW03873_1
   KEGG R04483

721. tRNA precursor + CTP <=> tRNA with a 3' cytidine + Diphosphate (R09383__cytop)
   CTP + tRNA precursor ⇌ tRNA with a 3' cytidine + Diphosphate  (cytoplasmic)
   KEGG R09383

722. tRNA with a 3' cytidine + CTP <=> tRNA with a 3' CC end + Diphosphate (R09384__cytop)
   tRNA with a 3' cytidine + CTP ⇌ tRNA with a 3' CC end + Diphosphate  (cytoplasmic)
   KEGG R09384

723. NADPH + NAD+ + H+ <=> NADP+ + NADH + H+ (R13176__cytop), EC 7.1.1.1
   NADPH + NAD+ ⇌ NADP+ + NADH  (cytoplasmic)
   Genes: EGW00725_1 or EGW15124_1 or EGW15119_1
   KEGG R13176

724. 3'-Phosphopolynucleotide + H2O <=> Polynucleotide + Orthophosphate (R02248__cytop)
   3'-Phosphopolynucleotide + H2O ⇌ Polynucleotide + Orthophosphate  (cytoplasmic)
   KEGG R02248

725. 1-Phosphatidyl-D-myo-inositol 4,5-bisphosphate + H2O <=> 1-Phosphatidyl-1D-myo-inositol 5-phosphate + Orthophosphate (R08981__cytop)
   1-Phosphatidyl-D-myo-inositol 4,5-bisphosphate + H2O ⇌ Orthophosphate + 1-Phosphatidyl-1D-myo-inositol 5-phosphate  (cytoplasmic)
   KEGG R08981

726. ATP + 1-Phosphatidyl-D-myo-inositol <=> ADP + 1-Phosphatidyl-1D-myo-inositol 5-phosphate (R10951__cytop), EC 2.7.1.150
   1-Phosphatidyl-D-myo-inositol + ATP ⇌ ADP + 1-Phosphatidyl-1D-myo-inositol 5-phosphate  (cytoplasmic)
   Genes: EGW13535_1 or EGW13533_1 or EGW13534_1
   KEGG R10951

727. 1-Phosphatidyl-1D-myo-inositol 3,5-bisphosphate + H2O <=> 1-Phosphatidyl-1D-myo-inositol 5-phosphate + Orthophosphate (R10928__cytop), EC 3.1.3.95
   H2O + 1-Phosphatidyl-1D-myo-inositol 3,5-bisphosphate ⇌ Orthophosphate + 1-Phosphatidyl-1D-myo-inositol 5-phosphate  (cytoplasmic)
   Genes: EGW00889_1 or EGW10586_1 or EGW12792_1 or EGW04626_1 or EGW00932_1 or EGW06630_1 or EGV94784_1 or EGW12304_1 or EGW10353_1 or EGW01048_1 or EGV96620_1 or EGW00326_1
   KEGG R10928

728. [Wnt]-O-(9Z)-hexadec-9-enoyl-L-serine + H2O <=> [Wnt]-L-serine + (9Z)-Hexadecenoic acid (R11202__extr), EC 3.1.1.98
   [Wnt]-O-(9Z)-hexadec-9-enoyl-L-serine + H2O ⇌ (9Z)-Hexadecenoic acid + [Wnt]-L-serine  (extracellular)
   Genes: EGW06271_1 or EGW06270_1
   KEGG R11202

729. (S)-Benzoin + NADP+ <=> Benzil + NADPH + H+ (R09932__nucl), EC 1.1.1.320
   (S)-Benzoin + NADP+ ⇌ Benzil + H+ + NADPH  (nuclear)
   Genes: EGV95750_1
   KEGG R09932

730. UDP-sugar + H2O <=> UMP + alpha-D-Aldose 1-phosphate (R03986__cytop), EC 3.6.1.45
   UDP-sugar + H2O ⇌ UMP + alpha-D-Aldose 1-phosphate  (cytoplasmic)
   Genes: EGV94910_1 or EGW02849_1
   KEGG R03986

731. UDP-N-acetyl-alpha-D-glucosamine + Lysosomal-enzyme D-mannose <=> UMP + Lysosomal-enzyme N-acetyl-D-glucosaminyl-phospho-D-mannose (R04291__cytop)
   UDP-N-acetyl-alpha-D-glucosamine + Lysosomal-enzyme D-mannose ⇌ Lysosomal-enzyme N-acetyl-D-glucosaminyl-phospho-D-mannose + UMP  (cytoplasmic)
   KEGG R04291

732. ATP + Sedoheptulose <=> ADP + Sedoheptulose 1-phosphate (R03819__cytop), EC 2.7.1.3
   Sedoheptulose + ATP ⇌ ADP + Sedoheptulose 1-phosphate  (cytoplasmic)
   Genes: EGV95862_1
   KEGG R03819

733. UDP-N-acetyl-alpha-D-glucosamine + 6-(2-[N-Acetyl-beta-D-glucosaminyl]-alpha-D-mannosyl)-beta-D-mannosyl-R <=> UDP + 6-(2,6-Bis[N-acetyl-beta-D-glucosaminyl]-alpha-D-mannosyl)-beta-D-mannosyl-R (R04665__extr), EC 2.4.1.155
   6-(2-[N-Acetyl-beta-D-glucosaminyl]-alpha-D-mannosyl)-beta-D-mannosyl-R + UDP-N-acetyl-alpha-D-glucosamine ⇌ 6-(2,6-Bis[N-acetyl-beta-D-glucosaminyl]-alpha-D-mannosyl)-beta-D-mannosyl-R + UDP  (extracellular)
   Genes: EGW02387_1 or EGW07766_1 or EGV97905_1
   KEGG R04665

734. 6-Hydroxyferuloyl-CoA <=> Scopoletin + CoA (R11550__cytop)
   6-Hydroxyferuloyl-CoA ⇌ CoA + Scopoletin  (cytoplasmic)
   KEGG R11550

735. Protein dithiol + NADP+ <=> Protein disulfide + NADPH + H+ (R03914__cytop), EC 1.8.1.8
   NADP+ + Protein dithiol ⇌ Protein disulfide + NADPH + H+  (cytoplasmic)
   Genes: EGV96743_1
   KEGG R03914

736. Protein dithiol + NAD+ <=> Protein disulfide + NADH + H+ (R03913__cytop), EC 1.8.1.8
   Protein dithiol + NAD+ ⇌ Protein disulfide + NADH + H+  (cytoplasmic)
   Genes: EGV96743_1
   KEGG R03913

737. 3beta-Hydroxy-Delta5-steroid + NAD+ <=> 3-Oxo-Delta5-steroid + NADH + H+ (R03176__cytop), EC 1.1.1.145
   3beta-Hydroxy-Delta5-steroid + NAD+ ⇌ 3-Oxo-Delta5-steroid + NADH + H+  (cytoplasmic)
   Genes: EGW03238_1 or I79_000292 or EGW09208_1 or EGW09213_1
   KEGG R03176

738. 3-Oxo-Delta5-steroid <=> 3-Oxo-Delta4-steroid (R02644__cytop), EC 5.3.3.1
   3-Oxo-Delta5-steroid ⇌ 3-Oxo-Delta4-steroid  (cytoplasmic)
   Genes: EGW09208_1 or EGW09213_1 or EGW03238_1 or I79_000292
   KEGG R02644

739. ATP + Octanoic acid + Lipoyl-carrier protein E2 <=> [Lipoyl-carrier protein E2]-N6-octanoyl-L-lysine + AMP + Diphosphate (R12429__mito), EC 6.3.1.20
   ATP + Octanoic acid + Lipoyl-carrier protein E2 ⇌ [Lipoyl-carrier protein E2]-N6-octanoyl-L-lysine + Diphosphate + AMP  (mitochondria)
   Genes: EGW10904_1
   KEGG R12429

740. [Lipoyl-carrier protein E2]-N6-octanoyl-L-lysine + [Fe-S] cluster scaffold protein carrying a [4Fe-4S]2+ cluster + 2 S-Adenosyl-L-methionine + 2 Reduced [2Fe-2S] ferredoxin + 8 H+ <=> Enzyme N6-(dihydrolipoyl)lysine + [Fe-S] cluster scaffold protein + 2 Hydrogen sulfide + 4 Fe2+ + 2 L-Methionine + 2 5'-Deoxyadenosine + 2 Oxidized [2Fe-2S] ferredoxin (R12423__mito), EC 2.8.1.8
   2 Reduced [2Fe-2S] ferredoxin + [Lipoyl-carrier protein E2]-N6-octanoyl-L-lysine + 8 H+ + [Fe-S] cluster scaffold protein carrying a [4Fe-4S]2+ cluster + 2 S-Adenosyl-L-methionine ⇌ 2 Hydrogen sulfide + Enzyme N6-(dihydrolipoyl)lysine + [Fe-S] cluster scaffold protein + 2 L-Methionine + 2 Oxidized [2Fe-2S] ferredoxin + 2 5'-Deoxyadenosine + 4 Fe2+  (mitochondria)
   Genes: EGW14108_1
   KEGG R12423

741. [Glycine cleavage system H]-N6-octanoyl-L-lysine + [Fe-S] cluster scaffold protein carrying a [4Fe-4S]2+ cluster + 2 S-Adenosyl-L-methionine + 2 Reduced [2Fe-2S] ferredoxin + 8 H+ <=> Dihydrolipoylprotein + [Fe-S] cluster scaffold protein + 2 Hydrogen sulfide + 4 Fe2+ + 2 L-Methionine + 2 5'-Deoxyadenosine + 2 Oxidized [2Fe-2S] ferredoxin (R12424__mito), EC 2.8.1.8
   [Glycine cleavage system H]-N6-octanoyl-L-lysine + 2 Reduced [2Fe-2S] ferredoxin + 8 H+ + [Fe-S] cluster scaffold protein carrying a [4Fe-4S]2+ cluster + 2 S-Adenosyl-L-methionine ⇌ 2 Hydrogen sulfide + Dihydrolipoylprotein + [Fe-S] cluster scaffold protein + 2 L-Methionine + 2 Oxidized [2Fe-2S] ferredoxin + 2 5'-Deoxyadenosine + 4 Fe2+  (mitochondria)
   Genes: EGW14108_1
   KEGG R12424

742. Octanoyl-[acp] + Lipoyl-carrier protein E2 <=> [Lipoyl-carrier protein E2]-N6-octanoyl-L-lysine + Acyl-carrier protein (R12427__mito), EC 2.3.1.181
   Octanoyl-[acp] + Lipoyl-carrier protein E2 ⇌ Acyl-carrier protein + [Lipoyl-carrier protein E2]-N6-octanoyl-L-lysine  (mitochondria)
   Genes: EGV96042_1
   KEGG R12427

743. Acyl-[acyl-carrier protein] + 1-Acyl-sn-glycerol 3-phosphate <=> Acyl-carrier protein + Phosphatidate (R09381__mito), EC 2.3.1.51
   1-Acyl-sn-glycerol 3-phosphate + Acyl-[acyl-carrier protein] ⇌ Acyl-carrier protein + Phosphatidate  (mitochondria)
   Genes: EGW04735_1 or EGW07958_1 or EGV93165_1 or EGV98319_1 or EGW00556_1 or EGV95030_1 or EGV94248_1 or EGW12904_1 or EGW05747_1 or EGV92016_1 or EGV98699_1 or EGW11247_1 or EGV95251_1 or EGV98061_1 or EGW04088_1
   KEGG R09381

744. 2,3-Dehydroacyl-CoA + 1-Acyl-sn-glycerol 3-phosphate <=> CoA + Phosphatidate (R02760__mito), EC 2.3.1.51
   1-Acyl-sn-glycerol 3-phosphate + 2,3-Dehydroacyl-CoA ⇌ CoA + Phosphatidate  (mitochondria)
   Genes: EGW12904_1 or EGW00556_1 or EGV98061_1 or EGV92016_1 or EGV95030_1 or EGV93165_1 or EGV98319_1 or EGW04088_1 or EGW11247_1 or EGV95251_1 or EGW04735_1 or EGV98699_1 or EGV94248_1 or EGW05747_1 or EGW07958_1
   KEGG R02760

745. Octanoyl-[acp] + Glycine cleavage system H <=> [Glycine cleavage system H]-N6-octanoyl-L-lysine + Acyl-carrier protein (R12428__mito), EC 2.3.1.181
   Glycine cleavage system H + Octanoyl-[acp] ⇌ [Glycine cleavage system H]-N6-octanoyl-L-lysine + Acyl-carrier protein  (mitochondria)
   Genes: EGV96042_1
   KEGG R12428

746. Acyl-[acyl-carrier protein] + Malonyl-[acyl-carrier protein] <=> 3-Oxoacyl-[acyl-carrier protein] + CO2 + Acyl-carrier protein (R02768__mito), EC 2.3.1.179
   Malonyl-[acyl-carrier protein] + Acyl-[acyl-carrier protein] ⇌ Acyl-carrier protein + CO2 + 3-Oxoacyl-[acyl-carrier protein]  (mitochondria)
   Genes: EGV92261_1
   KEGG R02768

747. Short-chain acyl-CoA + Electron-transferring flavoprotein <=> Short-chain trans-2,3-dehydroacyl-CoA + Reduced electron-transferring flavoprotein (R01178__mito), EC 1.3.8.1
   Electron-transferring flavoprotein + Short-chain acyl-CoA ⇌ Reduced electron-transferring flavoprotein + Short-chain trans-2,3-dehydroacyl-CoA  (mitochondria)
   Genes: EGV93057_1 or EGV93918_1 or EGW14858_1 or EGW00611_1 or EGW10501_1 or EGW10595_1 or I79_001096
   KEGG R01178